consortium_reduced_mcs.xml (maxm4/paSAmcs): Reactions with no subsystem (part 2 of 2)
Organism: an organism or community that the file does not name
602 reactions.

189. mcs_gar_c_SA
   0.0120588 rsub_494 + rsub_734 ⇌ rsub_910  (int)

190. mcs_gly_c_SA
   579.649 rsub_494 + rsub_736 + rsub_760 + 5 rsub_789 + rsub_910 ⇌ rsub_642 + 5 rsub_741 + rsub_744 + rsub_928  (int)

191. mcs_gly_e
   rsub_1018 + rsub_642 ⇌ rsub_452  (int)

192. mcs_pepd_w_SA
   0.062202 rsub_490 + rsub_741 ⇌ rsub_864  (int)

193. mcs_pepm_w_SA
   rsub_492 + 2 rsub_864 ⇌ rsub_741 + rsub_789  (int)

194. mcs_uacgam_c_SA
   0.0584591 rsub_490 + 0.457274 rsub_494 + 0.00114134 rsub_498 + rsub_550 + rsub_789 + rsub_935 + rsub_962 + rsub_963 ⇌ rsub_964  (int)

195. mcs_acgam1p_c_SA
   rsub_964 + rsub_990 ⇌ rsub_749 + rsub_935  (int)

196. mcs_gam6p_c_SA
   rsub_689 + rsub_692 + rsub_725 + rsub_749 ⇌ rsub_583 + rsub_740  (int)

197. mcs_ac_c_SA
   rsub_503 + rsub_505 + rsub_533 ⇌ rsub_517 + rsub_535 + rsub_536 + rsub_537 + rsub_543 + rsub_583 + rsub_584 + rsub_585 + rsub_612 + rsub_784 + rsub_889  (int)

198. mcs_acorn_c_SA
   rsub_517 + rsub_881 ⇌ rsub_496  (int)

199. mcs_glu__L_c_SA
   rsub_1000 + 281.426 rsub_494 + rsub_496 + rsub_497 + rsub_609 + rsub_742 + rsub_752 + rsub_755 + rsub_878 + rsub_881 + rsub_887 + rsub_920 + rsub_959 ⇌ rsub_499 + rsub_528 + rsub_535 + rsub_563 + rsub_564 + rsub_591 + rsub_626 + rsub_720 + rsub_734 + rsub_740 + 2 rsub_750 + rsub_753 + rsub_754 + rsub_756 + rsub_758 + rsub_759 + rsub_761 + rsub_787 + rsub_836 + rsub_844 + rsub_883 + rsub_961  (int)

200. mcs_ala_B_c_SA
   rsub_499 + rsub_646 ⇌ rsub_560  (int)

201. mcs_asp__L_c_SA
   rsub_1001 + 258.562 rsub_494 + rsub_549 + rsub_553 + rsub_560 + rsub_561 + rsub_563 + rsub_564 + rsub_574 + rsub_911 ⇌ rsub_555 + rsub_565 + rsub_566 + rsub_568  (int)

202. mcs_asn__L_c_SA
   rsub_555 + rsub_557 ⇌ rsub_558  (int)

203. mcs_asn__L_e
   rsub_1026 + rsub_558 ⇌ rsub_456  (int)

204. mcs_asn__L_e_PA
   rsub_277 + rsub_392 + rsub_456 ⇌  (int)

205. mcs_asp__L_e_SA
   rsub_565 + rsub_566 + rsub_568 + rsub_655 ⇌ rsub_1001  (int)

206. mcs_pi_c_SA
   rsub_501 + rsub_578 + rsub_673 + rsub_708 + 2 rsub_714 + rsub_732 + rsub_882 + rsub_884 + rsub_890 + rsub_922 + rsub_927 + rsub_929 + rsub_930 + rsub_933 + rsub_934 ⇌ 0.443 rsub_483 + rsub_488 + 151.952 rsub_494 + rsub_496 + rsub_510 + rsub_513 + rsub_518 + rsub_520 + 3 rsub_523 + 2 rsub_524 + rsub_529 + rsub_536 + 3 rsub_541 + rsub_546 + rsub_553 + rsub_561 + rsub_564 + rsub_565 + rsub_571 + rsub_573 + rsub_574 + rsub_575 + rsub_579 + rsub_587 + rsub_591 + rsub_603 + 4 rsub_604 + 2 rsub_609 + rsub_615 + rsub_622 + rsub_623 + rsub_625 + rsub_626 + rsub_635 + rsub_691 + rsub_697 + rsub_724 + rsub_727 + rsub_730 + rsub_733 + 2 rsub_734 + rsub_747 + rsub_752 + rsub_753 + rsub_770 + rsub_775 + rsub_785 + rsub_790 + rsub_795 + rsub_808 + rsub_816 + rsub_823 + rsub_842 + rsub_845 + 2 rsub_848 + rsub_851 + rsub_852 + rsub_854 + rsub_855 + rsub_856 + rsub_858 + rsub_859 + rsub_860 + rsub_861 + rsub_862 + rsub_877 + 2 rsub_879 + rsub_883 + 2 rsub_893 + rsub_894 + rsub_897 + rsub_910 + rsub_911 + rsub_914 + rsub_915 + rsub_921 + rsub_925 + rsub_941 + rsub_945 + rsub_949 + rsub_963 + rsub_965 + rsub_966 + rsub_967 + rsub_969 + rsub_973 + rsub_987  (int)

207. mcs_4mop_c_SA
   0.205787 rsub_483 ⇌ rsub_768 + rsub_787  (int)

208. mcs_nad_c_SA
   0.906718 rsub_483 + 0.544285 rsub_494 + rsub_499 + rsub_511 + rsub_513 + rsub_521 + rsub_526 + rsub_543 + 2 rsub_575 + rsub_609 + rsub_638 + rsub_651 + rsub_726 + rsub_732 + rsub_736 + rsub_737 + rsub_755 + rsub_757 + rsub_764 + rsub_768 + rsub_780 + rsub_782 + rsub_783 + rsub_804 + rsub_805 + rsub_810 + rsub_811 + rsub_836 + rsub_853 + rsub_870 + rsub_901 + rsub_931 ⇌ rsub_484 + rsub_540 + rsub_542 + rsub_570 + rsub_713 + rsub_739 + rsub_793 + rsub_806 + rsub_812 + rsub_838 + rsub_846 + 3 rsub_871 + 3 rsub_875  (int)

209. mcs_nadh_c_SA
   rsub_484 + rsub_540 + rsub_542 + rsub_570 + rsub_713 + rsub_739 + rsub_793 + rsub_806 + rsub_838 + rsub_846 + 3 rsub_871 + 3 rsub_875 ⇌ 0.906718 rsub_483 + 0.531056 rsub_494 + rsub_499 + rsub_511 + rsub_513 + rsub_521 + rsub_526 + rsub_543 + 2 rsub_575 + rsub_609 + rsub_638 + rsub_651 + rsub_726 + rsub_732 + rsub_736 + rsub_755 + rsub_757 + rsub_764 + rsub_768 + rsub_780 + rsub_782 + rsub_783 + rsub_804 + rsub_836 + rsub_853 + rsub_870 + rsub_901 + rsub_931  (int)

210. mcs_dcaACP_c_SA
   0.0932821 rsub_483 + rsub_979 ⇌ rsub_508  (int)

211. mcs_malACP_c_SA
   5.32193 rsub_483 + rsub_486 + 2 rsub_487 + rsub_508 + 3 rsub_513 + rsub_772 + rsub_773 + rsub_774 + rsub_794 ⇌ rsub_801  (int)

212. mcs_malcoa_c_SA
   0.16977 rsub_494 + rsub_801 ⇌ rsub_488  (int)

213. mcs_hco3_c_SA
   rsub_488 + rsub_518 + rsub_520 + rsub_591 + rsub_845 ⇌ rsub_763  (int)

214. mcs_nadp_c_SA
   rsub_519 + rsub_723 + rsub_799 + rsub_807 + rsub_850 + rsub_902 ⇌ 10.7372 rsub_483 + rsub_486 + 4 rsub_487 + 0.32582 rsub_490 + 2.13816 rsub_494 + rsub_495 + rsub_496 + rsub_500 + 2 rsub_502 + 2 rsub_508 + 2 rsub_510 + 4 rsub_513 + rsub_541 + rsub_553 + rsub_604 + rsub_613 + rsub_632 + rsub_646 + rsub_651 + rsub_718 + rsub_733 + rsub_738 + rsub_750 + rsub_774 + rsub_781 + rsub_802 + rsub_810 + rsub_811 + rsub_837 + rsub_840 + rsub_847 + 3 rsub_874 + 3 rsub_876 + rsub_885 + rsub_948 + rsub_963 + 3 rsub_975  (int)

215. mcs_ddcaACP_c_SA
   rsub_486 + rsub_774 ⇌ 0.0932821 rsub_483  (int)

216. mcs_glyc3p_c_SA
   0.5 rsub_483 + rsub_711 + rsub_712 + rsub_848 ⇌ rsub_713 + rsub_718 + rsub_788  (int)

217. mcs_dhap_c_SA
   rsub_713 + rsub_718 + rsub_947 + rsub_988 ⇌ rsub_712 + rsub_719 + rsub_721 + rsub_722  (int)

218. mcs_mql7_c_SA
   rsub_593 + rsub_839 ⇌ rsub_712 + rsub_717 + rsub_777 + rsub_803 + rsub_806 + rsub_889 + rsub_986  (int)

219. mcs_mqn7_c_SA
   rsub_712 + rsub_717 + rsub_777 + rsub_803 + rsub_806 + rsub_889 + rsub_986 ⇌ rsub_593 + rsub_839  (int)

220. mcs_o2_c_SA
   rsub_507 + rsub_579 + 0.5 rsub_593 + rsub_637 + rsub_735 + 2 rsub_846 + 2 rsub_847 + 3 rsub_975 ⇌ rsub_589 + rsub_677  (int)

221. mcs_h2o2_c_SA
   2 rsub_589 + rsub_885 + rsub_996 ⇌ rsub_507 + rsub_579 + rsub_637  (int)

222. mcs_lac__D_c_SA
   rsub_782 ⇌ rsub_492 + rsub_507 + rsub_656 + rsub_792  (int)

223. mcs_acgam6p_c_SA
   rsub_583 ⇌ rsub_491 + 2 rsub_492 + rsub_550  (int)

224. mcs_acgam_e
   rsub_1045 + rsub_231 + rsub_491 ⇌  (int)

225. mcs_pep_c_SA
   rsub_491 + rsub_492 + rsub_546 + 2 rsub_604 + rsub_680 + rsub_693 + rsub_716 + rsub_886 + rsub_894 + rsub_963 ⇌ rsub_667 + rsub_692 + rsub_895  (int)

226. mcs_mnl1p_c_SA
   rsub_667 + rsub_983 ⇌ rsub_793  (int)

227. mcs_f6p_c_SA
   12.7291 rsub_494 + rsub_715 + rsub_740 + rsub_793 + rsub_865 ⇌ rsub_513 + rsub_714 + rsub_724 + rsub_725 + rsub_729 + rsub_872 + rsub_939 + rsub_995  (int)

228. mcs_ahcys_c_SA
   rsub_751 ⇌ 0.00493631 rsub_498 + rsub_513 + rsub_766  (int)

229. mcs_3g12dgr_MRSA_c_SA
   3.10389 rsub_494 + 0.00342402 rsub_498 ⇌ rsub_936  (int)

230. mcs_dag_MRSA_c_SA
   12.9412 rsub_494 + rsub_611 + rsub_936 ⇌ 0.0684804 rsub_498 + rsub_842  (int)

231. mcs_LTA_wt_w_SA
   rsub_1003 + rsub_490 ⇌ rsub_498  (int)

232. mcs_amet_c_SA
   0.551388 rsub_494 + 0.00493631 rsub_498 + 2 rsub_513 + 2 rsub_577 + rsub_581 + rsub_766 ⇌ rsub_808  (int)

233. mcs_met__L_c_SA
   89.4217 rsub_494 + rsub_808 + rsub_817 ⇌ 2 rsub_577 + rsub_581 + rsub_766 + rsub_809 + rsub_816  (int)

234. mcs_btn_c_SA
   0.00236647 rsub_494 ⇌ rsub_571 + rsub_576 + rsub_577 + rsub_581  (int)

235. mcs_btn_e_SA
   rsub_571 + rsub_576 ⇌ rsub_657  (int)

236. mcs_dtbt_c_SA
   rsub_577 + rsub_581 ⇌ rsub_513  (int)

237. mcs_ala__L_c_SA
   501.257 rsub_494 + rsub_513 + rsub_526 + rsub_967 ⇌ rsub_530 + rsub_534 + rsub_539 + rsub_923  (int)

238. mcs_ala__D_c_SA
   2 rsub_524 + rsub_525 + rsub_530 ⇌ 0.124404 rsub_490 + rsub_531  (int)

239. mcs_TA_wt_w_SA
   1183.24 rsub_494 ⇌ 0.1 rsub_1003 + rsub_490  (int)

240. mcs_cdpglyc_c_SA
   0.016291 rsub_490 + 0.521078 rsub_494 ⇌ rsub_711  (int)

241. mcs_ctp_c_SA
   0.32582 rsub_490 + 78.9886 rsub_494 + rsub_711 + rsub_820 + rsub_848 + rsub_888 + rsub_908 ⇌ rsub_625 + rsub_626 + rsub_824  (int)

242. mcs_utp_c_SA
   139.964 rsub_494 + rsub_625 + rsub_626 + rsub_731 + rsub_822 + rsub_867 + rsub_909 + rsub_940 + rsub_964 + rsub_968 ⇌ rsub_819 + rsub_935  (int)

243. mcs_udp_c_SA
   1.10142 rsub_494 + rsub_819 + rsub_903 ⇌ 0.0584591 rsub_490 + 0.00114134 rsub_498 + rsub_550 + rsub_789 + rsub_822 + 2 rsub_936 + rsub_940 + rsub_942 + rsub_968  (int)

244. mcs_cmp_c_SA
   0.710965 rsub_494 + rsub_600 + rsub_856 ⇌ 0.342111 rsub_490 + rsub_595 + rsub_596 + rsub_597 + rsub_601 + rsub_605 + rsub_618 + rsub_669 + rsub_848 + rsub_888 + rsub_960 + rsub_968  (int)

245. mcs_nadph_c_SA
   10.7372 rsub_483 + rsub_486 + 4 rsub_487 + 0.32582 rsub_490 + 2.22493 rsub_494 + rsub_495 + rsub_496 + rsub_500 + 2 rsub_502 + 2 rsub_508 + 2 rsub_510 + 4 rsub_513 + rsub_541 + rsub_553 + rsub_604 + rsub_613 + rsub_632 + rsub_646 + rsub_651 + rsub_718 + rsub_733 + rsub_738 + rsub_750 + rsub_774 + rsub_781 + rsub_802 + rsub_837 + rsub_840 + rsub_847 + 3 rsub_874 + 3 rsub_876 + rsub_885 + rsub_948 + rsub_963 + 3 rsub_975 ⇌ rsub_519 + rsub_723 + rsub_799 + rsub_807 + rsub_850 + rsub_902  (int)

246. mcs_cit_c_SA
   rsub_519 + 2 rsub_609 + rsub_612 + 2 rsub_980 ⇌ rsub_621  (int)

247. mcs_oaa_c_SA
   rsub_621 + rsub_895 ⇌ rsub_563 + rsub_612 + rsub_803 + rsub_845 + rsub_894  (int)

248. mcs_mal__L_c_SA
   rsub_803 + rsub_804 + rsub_807 ⇌ rsub_748 + rsub_797 + rsub_798 + rsub_800  (int)

249. mcs_fum_c_SA
   rsub_748 ⇌ rsub_549 + rsub_574 + rsub_580 + rsub_682 + rsub_986  (int)

250. mcs_amp_c_SA
   rsub_545 + rsub_551 + rsub_556 + rsub_860 ⇌ 4326.82 rsub_494 + 0.00493631 rsub_498 + rsub_505 + rsub_525 + rsub_529 + rsub_533 + rsub_549 + rsub_557 + rsub_564 + rsub_567 + rsub_569 + rsub_574 + 2 rsub_609 + rsub_646 + rsub_805 + rsub_812 + rsub_844 + rsub_919 + rsub_944 + 2 rsub_980  (int)

251. mcs_2fe1s_c_SA
   rsub_915 ⇌ 0.323023 rsub_494 + rsub_581  (int)

252. mcs_2fe2s_c_SA
   0.0260312 rsub_494 + rsub_581 ⇌ rsub_916  (int)

253. mcs_sufbcd_2fe2s_c_SA
   0.296992 rsub_494 + rsub_916 ⇌ rsub_915  (int)

254. mcs_sufbcd_c_SA
   rsub_915 ⇌ 0.296992 rsub_494 + rsub_916  (int)

255. mcs_5mthf_c_SA
   0.263862 rsub_494 + rsub_809 ⇌ rsub_802  (int)

256. mcs_mlthf_c_SA
   rsub_646 + rsub_799 + rsub_802 + rsub_946 ⇌ rsub_736 + rsub_744  (int)

257. mcs_thf_c_SA
   rsub_514 + rsub_736 + rsub_744 + rsub_747 ⇌ rsub_632 + rsub_646 + rsub_734 + rsub_809  (int)

258. mcs_dhf_c_SA
   rsub_632 ⇌ 0.527723 rsub_494 + rsub_946  (int)

259. mcs_adprib_c_SA
   0.14068 rsub_494 + rsub_567 ⇌ rsub_737  (int)

260. mcs_ncam_c_SA
   rsub_833 ⇌ rsub_737 + rsub_805  (int)

261. mcs_r1p_c_SA
   rsub_623 + rsub_896 ⇌ rsub_805 + rsub_884 + rsub_890 + rsub_927 + rsub_930 + rsub_934  (int)

262. mcs_xan_c_SA
   rsub_970 ⇌ rsub_710 + rsub_884 + rsub_971  (int)

263. mcs_xtsn_c_SA
   rsub_884 + rsub_971 ⇌ rsub_852  (int)

264. mcs_xmp_c_SA
   rsub_844 + rsub_852 ⇌ rsub_764 + rsub_970  (int)

265. mcs_imp_c_SA
   0.978701 rsub_494 + rsub_514 + rsub_574 + rsub_764 ⇌ rsub_786 + rsub_840  (int)

266. mcs_hxan_c_SA
   rsub_622 + rsub_786 ⇌ rsub_765 + rsub_934 + rsub_994  (int)

267. mcs_ins_c_SA
   rsub_765 + rsub_934 ⇌ rsub_538 + rsub_654  (int)

268. mcs_adn_c_SA
   rsub_538 + rsub_562 + rsub_927 ⇌ rsub_860  (int)

269. mcs_rib__D_c_SA
   rsub_891 + rsub_892 + rsub_897 ⇌ rsub_562 + rsub_765 + rsub_857 + rsub_971 + rsub_993  (int)

270. mcs_gsn_c_SA
   rsub_501 + rsub_857 + rsub_930 ⇌ rsub_862  (int)

271. mcs_gmp_c_SA
   0.00118324 rsub_494 + rsub_745 + rsub_840 + rsub_862 ⇌ rsub_762 + rsub_844 + rsub_866  (int)

272. mcs_gua_c_SA
   rsub_762 ⇌ rsub_647 + rsub_857 + rsub_930 + rsub_933  (int)

273. mcs_2dr1p_c_SA
   rsub_622 + rsub_660 ⇌ rsub_673 + rsub_708 + rsub_929 + rsub_933  (int)

274. mcs_duri_c_SA
   rsub_672 + rsub_673 ⇌ rsub_619 + rsub_851  (int)

275. mcs_dcyt_c_SA
   rsub_619 + rsub_620 ⇌ rsub_855  (int)

276. mcs_dcmp_c_SA
   0.00197955 rsub_494 + rsub_617 + rsub_855 ⇌ rsub_602  (int)

277. mcs_dcdp_c_SA
   0.0160072 rsub_494 + rsub_602 + rsub_828 ⇌ rsub_618 + rsub_900 + rsub_974  (int)

278. mcs_cytd_c_SA
   rsub_594 + rsub_595 + rsub_596 + rsub_597 + rsub_601 + rsub_605 + rsub_618 + rsub_669 + rsub_960 + rsub_968 ⇌ rsub_598 + rsub_599 + rsub_623 + rsub_856  (int)

279. mcs_cytd_e_SA
   rsub_598 + rsub_599 ⇌ rsub_664  (int)

280. mcs_cytd_e
   rsub_1007 + rsub_664 ⇌ rsub_153  (int)

281. mcs_na1_c_SA
   2354.05 rsub_494 + rsub_797 + rsub_813 + rsub_814 ⇌ rsub_539 + rsub_568 + rsub_599 + rsub_682 + rsub_697 + rsub_702 + rsub_756 + rsub_800 + rsub_918 + rsub_998  (int)

282. mcs_ala__L_e_SA
   rsub_534 + rsub_539 ⇌ rsub_643  (int)

283. mcs_ala__L_e
   rsub_1024 + rsub_643 ⇌ rsub_454  (int)

284. mcs_na1_e_SA
   rsub_539 + rsub_568 + rsub_599 + rsub_682 + rsub_697 + rsub_702 + rsub_756 + rsub_800 + rsub_918 + rsub_998 ⇌ 2354.05 rsub_494 + rsub_797 + rsub_813 + rsub_814  (int)

285. mcs_ahdt_c_SA
   rsub_523 + rsub_635 ⇌ 0.527723 rsub_494  (int)

286. mcs_arg__L_c_SA
   108.632 rsub_494 + rsub_512 + rsub_544 + rsub_547 + 2 rsub_975 ⇌ rsub_548 + rsub_549 + rsub_552  (int)

287. mcs_arg__L_e_SA
   rsub_548 + rsub_552 + rsub_649 ⇌  (int)

288. mcs_orn_c_SA
   rsub_548 + rsub_720 + rsub_877 + rsub_880 + rsub_924 + rsub_980 ⇌ rsub_517 + rsub_547 + rsub_881  (int)

289. mcs_urea_c_SA
   rsub_951 ⇌ rsub_512 + rsub_547 + rsub_705  (int)

290. mcs_ptrc_c_SA
   39.3663 rsub_494 ⇌ rsub_512 + rsub_924 + rsub_925  (int)

291. mcs_orn_e_SA
   rsub_679 ⇌ rsub_548 + rsub_924  (int)

292. mcs_ptrc_e_SA
   rsub_690 + rsub_924 + rsub_925 ⇌  (int)

293. mcs_urea_e
   rsub_1059 + rsub_705 ⇌ rsub_475  (int)

294. mcs_citr__L_c_SA
   rsub_549 + rsub_989 ⇌ rsub_544 + rsub_877 + 2 rsub_975  (int)

295. mcs_cbp_c_SA
   rsub_561 + rsub_877 ⇌ rsub_590 + rsub_591  (int)

296. mcs_gln__L_c_SA
   150.739 rsub_494 + rsub_528 + rsub_564 + rsub_575 + rsub_591 + rsub_626 + rsub_734 + rsub_740 + rsub_750 + rsub_758 + rsub_759 + rsub_844 + rsub_883 ⇌ rsub_697 + rsub_752  (int)

297. mcs_gln__L_e
   rsub_127 + rsub_697 ⇌ rsub_1030  (int)

298. mcs_no_c_SA
   2 rsub_846 + 2 rsub_847 ⇌ 2 rsub_975  (int)

299. mcs_ppi_c_SA
   rsub_687 + rsub_893 + rsub_935 ⇌ 0.32582 rsub_490 + 4328.21 rsub_494 + 0.0296179 rsub_498 + rsub_505 + rsub_525 + rsub_527 + rsub_533 + rsub_541 + rsub_549 + rsub_554 + rsub_557 + rsub_561 + rsub_564 + rsub_569 + 2 rsub_575 + 2 rsub_609 + 2 rsub_624 + rsub_635 + rsub_641 + rsub_646 + rsub_683 + rsub_711 + rsub_731 + rsub_759 + rsub_762 + rsub_786 + rsub_808 + 3 rsub_812 + rsub_844 + rsub_863 + rsub_866 + rsub_867 + rsub_888 + rsub_926 + rsub_950 + rsub_964 + 8 rsub_969 + rsub_970 + 2 rsub_980 + rsub_999  (int)

300. mcs_pg_MRSA_ala_c_SA
   0.0548711 rsub_490 + 0.00114134 rsub_498 ⇌ rsub_525  (int)

301. mcs_pg_MRSA_c_SA
   27.8916 rsub_494 + 0.0702089 rsub_498 + rsub_525 ⇌ 0.0548711 rsub_490 + rsub_848  (int)

302. mcs_ru5p__D_c_SA
   0.32582 rsub_490 + rsub_513 + 2 rsub_541 + rsub_883 + rsub_912 ⇌ rsub_850 + rsub_913  (int)

303. mcs_6pgc_c_SA
   rsub_850 ⇌ rsub_696 + rsub_723  (int)

304. mcs_glcn_e
   rsub_1061 + rsub_696 ⇌ rsub_477  (int)

305. mcs_glcn_e_PA
   rsub_337 + rsub_477 + rsub_58 ⇌ rsub_101 + rsub_235  (int)

306. mcs_g15lac_e_PA
   rsub_235 ⇌ rsub_336 + rsub_91  (int)

307. mcs_glc__D_e_PA
   rsub_220 + rsub_336 + rsub_91 ⇌ rsub_448  (int)

308. mcs_glc__D_e
   rsub_448 + rsub_693 ⇌ rsub_1012  (int)

309. mcs_q8_c_PA
   rsub_108 + rsub_14 + rsub_21 + rsub_215 + rsub_221 + rsub_23 + rsub_246 + rsub_336 + rsub_347 + rsub_427 + rsub_61 ⇌ rsub_159 + rsub_179 + rsub_185 + rsub_239  (int)

310. mcs_q8h2_c_PA
   rsub_159 + rsub_179 + rsub_185 + rsub_239 ⇌ rsub_108 + rsub_14 + rsub_21 + rsub_215 + rsub_221 + rsub_23 + rsub_246 + rsub_336 + rsub_347 + rsub_427 + rsub_61  (int)

311. mcs_dhap_c_PA
   rsub_36 + rsub_37 ⇌ rsub_215 + rsub_216 + rsub_293 + rsub_406 + rsub_7  (int)

312. mcs_q9h2_c_PA
   rsub_180 + rsub_186 + rsub_240 ⇌ rsub_109 + rsub_15 + rsub_159 + rsub_216 + rsub_22 + rsub_222 + rsub_247 + rsub_348 + rsub_428 + rsub_62  (int)

313. mcs_ubq9_c_PA
   rsub_109 + rsub_15 + rsub_159 + rsub_216 + rsub_22 + rsub_222 + rsub_247 + rsub_348 + rsub_428 + rsub_62 ⇌ rsub_180 + rsub_186 + rsub_240  (int)

314. mcs_no2_c_PA
   rsub_17 + rsub_232 ⇌ rsub_179 + rsub_180 + rsub_393  (int)

315. mcs_no3_c_PA
   rsub_179 + rsub_180 ⇌ rsub_207 + rsub_316  (int)

316. mcs_no3_e_PA
   rsub_207 + rsub_316 ⇌ rsub_468  (int)

317. mcs_no3_e
   rsub_1047 + rsub_468 ⇌ rsub_676  (int)

318. mcs_no3_e_SA
   rsub_676 + rsub_843 ⇌ rsub_841  (int)

319. mcs_no3_c_SA
   rsub_839 + rsub_841 ⇌ rsub_843 + 2 rsub_846 + 2 rsub_847  (int)

320. mcs_no2_c_SA
   rsub_843 + rsub_871 + rsub_874 + rsub_875 + rsub_876 ⇌ rsub_835 + rsub_839  (int)

321. mcs_no2_e_SA
   rsub_675 + rsub_835 ⇌ rsub_843  (int)

322. mcs_no2_e_PA
   rsub_393 + rsub_469 ⇌ rsub_232  (int)

323. mcs_ficytC_c_PA
   2 rsub_239 + 2 rsub_240 ⇌ 2 rsub_398  (int)

324. mcs_focytC_c_PA
   2 rsub_398 ⇌ 2 rsub_239 + 2 rsub_240  (int)

325. mcs_mal__L_c_PA
   rsub_162 + rsub_221 + rsub_222 + rsub_27 + rsub_67 + rsub_68 + rsub_98 ⇌ rsub_168 + rsub_262 + rsub_289  (int)

326. mcs_mal__L_e_PA
   rsub_168 + rsub_262 + rsub_463 ⇌  (int)

327. mcs_oaa_c_PA
   rsub_261 + rsub_382 + rsub_421 ⇌ rsub_161 + rsub_221 + rsub_222 + rsub_27 + rsub_305 + rsub_412 + rsub_98  (int)

328. mcs_lac__L_c_PA
   rsub_246 + rsub_247 ⇌ rsub_407  (int)

329. mcs_lac__L_e
   rsub_1033 + rsub_407 ⇌ rsub_658  (int)

330. mcs_lac__L_e_SA
   rsub_658 + rsub_779 ⇌ rsub_797  (int)

331. mcs_lac__L_c_SA
   rsub_777 + rsub_783 + rsub_792 + rsub_797 ⇌ rsub_779  (int)

332. mcs_mal__L_e_SA
   rsub_797 + rsub_798 + rsub_800 ⇌ rsub_662  (int)

333. mcs_mal__L_e
   rsub_1036 + rsub_662 ⇌ rsub_463  (int)

334. mcs_dhor_S_c_PA
   rsub_192 + rsub_346 + rsub_347 + rsub_348 ⇌ rsub_286  (int)

335. mcs_cbp_c_PA
   rsub_224 + rsub_286 ⇌ rsub_245 + rsub_420  (int)

336. mcs_orot_c_PA
   rsub_286 ⇌ rsub_192 + rsub_346 + rsub_347 + rsub_348  (int)

337. mcs_fdp_c_PA
   rsub_293 + rsub_417 ⇌ rsub_226  (int)

338. mcs_g6p_B_c_SA
   rsub_493 + rsub_723 + rsub_729 + rsub_991 ⇌ rsub_728 + rsub_746  (int)

339. mcs_g6p_c_SA
   7.76807 rsub_494 + rsub_582 + rsub_728 + rsub_730 + rsub_731 + rsub_872 ⇌ rsub_493 + rsub_693 + rsub_767  (int)

340. mcs_pyr_c_SA
   rsub_500 + rsub_506 + rsub_509 + rsub_531 + rsub_613 + rsub_667 + rsub_692 + rsub_845 + rsub_853 + rsub_869 + rsub_889 ⇌ rsub_491 + rsub_492 + 0.527723 rsub_494 + 0.00493631 rsub_498 + rsub_526 + rsub_528 + rsub_546 + rsub_572 + rsub_586 + rsub_627 + rsub_680 + rsub_693 + rsub_694 + rsub_777 + rsub_782 + rsub_783 + rsub_804 + rsub_807 + rsub_886 + rsub_906  (int)

341. mcs_asntrna_c_SA
   233.786 rsub_494 ⇌ rsub_557 + rsub_564  (int)

342. mcs_trnaasn_c_SA
   rsub_557 + rsub_564 ⇌ 233.786 rsub_494  (int)

343. mcs_cdp_c_SA
   0.984478 rsub_494 + rsub_824 + rsub_900 ⇌ rsub_600 + rsub_820  (int)

344. mcs_5pmev_c_SA
   rsub_510 ⇌ rsub_818 + rsub_820 + rsub_821 + rsub_822  (int)

345. mcs_mev__R_c_SA
   rsub_818 + rsub_820 + rsub_821 + rsub_822 ⇌ rsub_510  (int)

346. mcs_ipdp_c_SA
   0.0197452 rsub_498 + 3 rsub_624 + 8 rsub_969 ⇌ rsub_510  (int)

347. mcs_gdp_c_SA
   0.166833 rsub_494 + rsub_815 + rsub_899 ⇌ rsub_551 + rsub_574 + rsub_597 + rsub_745 + rsub_821 + rsub_957  (int)

348. mcs_gtp_c_SA
   85.4147 rsub_494 + rsub_541 + rsub_551 + rsub_574 + rsub_597 + rsub_821 + rsub_866 + rsub_907 + rsub_957 ⇌ rsub_815  (int)

349. mcs_ump_c_SA
   2.95111 rsub_494 + rsub_854 + rsub_942 ⇌ 0.0081455 rsub_490 + rsub_561 + rsub_616 + rsub_631 + rsub_666 + rsub_685 + rsub_789 + rsub_867 + rsub_940 + rsub_950 + rsub_956 + rsub_957 + rsub_958 + rsub_974  (int)

350. mcs_uacmam_c_SA
   0.0081455 rsub_490 + 0.0146228 rsub_494 ⇌ rsub_962  (int)

351. mcs_udcpdp_w_SA
   rsub_973 ⇌ 0.051835 rsub_490 + rsub_864  (int)

352. mcs_udcpp_c_SA
   0.0081455 rsub_490 + 0.273612 rsub_494 + rsub_789 ⇌ rsub_969 + rsub_973  (int)

353. mcs_frdp_c_SA
   0.263862 rsub_494 + 0.00493631 rsub_498 + rsub_969 ⇌ rsub_624  (int)

354. mcs_dhor__S_c_SA
   rsub_637 + rsub_638 ⇌ rsub_561  (int)

355. mcs_orot_c_SA
   rsub_561 ⇌ rsub_637 + rsub_638  (int)

356. mcs_prpp_c_SA
   0.228056 rsub_494 + rsub_527 + rsub_561 + rsub_569 + rsub_575 + rsub_759 + rsub_762 + rsub_786 + rsub_812 + rsub_950 + rsub_970 ⇌ rsub_919  (int)

357. mcs_r5p_c_SA
   rsub_913 + rsub_919 + rsub_938 ⇌ rsub_567 + rsub_891 + rsub_892 + rsub_896  (int)

358. mcs_dadp_c_SA
   0.0142395 rsub_494 + rsub_829 ⇌ 2 rsub_559 + rsub_605 + rsub_606 + rsub_616 + rsub_898  (int)

359. mcs_damp_c_SA
   0.00546103 rsub_494 + rsub_559 + rsub_606 + rsub_859 ⇌ rsub_608  (int)

360. mcs_dad_2_c_SA
   rsub_608 + rsub_610 + rsub_929 ⇌ rsub_859  (int)

361. mcs_datp_c_SA
   38.1247 rsub_494 + rsub_559 + rsub_605 + rsub_616 ⇌ rsub_829 + rsub_905  (int)

362. mcs_trdox_c_SA
   rsub_948 ⇌ rsub_898 + rsub_899 + rsub_900 + rsub_903 + rsub_905 + rsub_907 + rsub_908 + rsub_909 + rsub_996  (int)

363. mcs_trdrd_c_SA
   rsub_898 + rsub_899 + rsub_900 + rsub_903 + rsub_905 + rsub_907 + rsub_908 + rsub_909 + rsub_996 ⇌ rsub_948  (int)

364. mcs_dgdp_c_SA
   0.12903 rsub_494 + rsub_826 ⇌ rsub_601 + rsub_628 + rsub_631 + rsub_899  (int)

365. mcs_dgtp_c_SA
   17.7072 rsub_494 + rsub_601 + rsub_631 + rsub_863 ⇌ rsub_826 + rsub_907  (int)

366. mcs_dgmp_c_SA
   0.00118324 rsub_494 + rsub_628 + rsub_861 ⇌ rsub_629 + rsub_863  (int)

367. mcs_dgsn_c_SA
   rsub_629 + rsub_630 + rsub_933 ⇌ rsub_861  (int)

368. mcs_uri_c_SA
   rsub_616 + rsub_631 + rsub_666 + rsub_685 + rsub_890 + rsub_940 + rsub_956 + rsub_957 + rsub_958 + rsub_974 ⇌ rsub_594 + rsub_854  (int)

369. mcs_dudp_c_SA
   rsub_827 ⇌ rsub_669 + rsub_685 + rsub_903 + rsub_955  (int)

370. mcs_dutp_c_SA
   rsub_669 + rsub_683 + rsub_685 ⇌ rsub_827 + rsub_909  (int)

371. mcs_dump_c_SA
   rsub_851 + rsub_946 + rsub_955 ⇌ rsub_617 + rsub_672 + rsub_683  (int)

372. mcs_dctp_c_SA
   20.437 rsub_494 + rsub_618 + rsub_974 ⇌ rsub_828 + rsub_908  (int)

373. mcs_dtdp_c_SA
   rsub_825 ⇌ 40.574 rsub_494 + rsub_596 + rsub_666 + rsub_811  (int)

374. mcs_chor_c_SA
   0.791585 rsub_494 + 0.00493631 rsub_498 + rsub_528 + rsub_572 + rsub_607 ⇌ rsub_604  (int)

375. mcs_e4p_c_SA
   0.0225821 rsub_494 + rsub_604 + rsub_939 ⇌ rsub_722 + rsub_995  (int)

376. mcs_s17bp_c_SA
   0.241823 rsub_494 + rsub_722 ⇌ rsub_868  (int)

377. mcs_s7p_c_SA
   0.0496048 rsub_494 + rsub_868 + rsub_995 ⇌ rsub_938  (int)

378. mcs_g3p_c_SA
   rsub_732 + rsub_883 + rsub_995 ⇌ rsub_660 + rsub_719 + rsub_733 + rsub_938 + rsub_939 + rsub_947 + rsub_952 + rsub_953  (int)

379. mcs_fdp_c_SA
   3.57933 rsub_494 + rsub_719 + rsub_724 ⇌ rsub_743 + rsub_865  (int)

380. mcs_f1p_c_SA
   rsub_721 + rsub_743 ⇌ rsub_680  (int)

381. mcs_fru_e
   rsub_1011 + rsub_680 ⇌ rsub_447  (int)

382. mcs_13dpg_c_SA
   rsub_733 ⇌ rsub_732 + rsub_873  (int)

383. mcs_3pg_c_SA
   rsub_870 + rsub_873 ⇌ rsub_716 + rsub_757  (int)

384. mcs_glyald_c_SA
   rsub_540 + rsub_644 + rsub_757 ⇌ rsub_721  (int)

385. mcs_xu5p__D_c_SA
   rsub_938 + rsub_939 ⇌ rsub_912  (int)

386. mcs_3ig3p_c_SA
   rsub_952 + rsub_953 ⇌ rsub_527  (int)

387. mcs_anth_c_SA
   rsub_527 ⇌ rsub_528 + rsub_572  (int)

388. mcs_ser__L_c_SA
   302.437 rsub_494 + rsub_744 + rsub_904 + rsub_906 + rsub_952 + rsub_953 ⇌ rsub_700 + rsub_921  (int)

389. mcs_pser__L_c_SA
   rsub_609 + rsub_921 ⇌ rsub_920 + rsub_977  (int)

390. mcs_3php_c_SA
   rsub_920 + rsub_977 ⇌ rsub_870  (int)

391. mcs_trp__L_c_SA
   18.1508 rsub_494 ⇌ rsub_701 + rsub_952 + rsub_953  (int)

392. mcs_trp__L_e
   rsub_1042 + rsub_163 + rsub_701 ⇌  (int)

393. mcs_cys__L_c_SA
   24.8253 rsub_494 + rsub_592 + rsub_627 + rsub_784 + rsub_888 + rsub_923 ⇌ rsub_585 + rsub_587 + rsub_588  (int)

394. mcs_acser_c_SA
   rsub_584 + rsub_585 ⇌ rsub_904  (int)

395. mcs_h2s_c_SA
   rsub_577 + rsub_585 ⇌ rsub_627  (int)

396. mcs_cys__L_e_SA
   rsub_587 + rsub_588 ⇌ rsub_592 + rsub_663  (int)

397. mcs_dhnpt_c_SA
   0.527723 rsub_494 ⇌ rsub_523 + rsub_635  (int)

398. mcs_dtmp_c_SA
   40.6779 rsub_494 + rsub_858 ⇌ rsub_943 + rsub_946  (int)

399. mcs_thymd_c_SA
   rsub_708 + rsub_943 ⇌ rsub_858 + rsub_997 + rsub_998  (int)

400. mcs_thymd_e_SA
   rsub_997 + rsub_998 ⇌ rsub_709  (int)

401. mcs_thymd_e
   rsub_1057 + rsub_709 ⇌ rsub_157  (int)

402. mcs_dttp_c_SA
   40.574 rsub_494 + rsub_596 + rsub_666 + rsub_811 ⇌ rsub_825  (int)

403. mcs_fad_c_SA
   rsub_778 + rsub_986 ⇌ 0.32184 rsub_494 + rsub_717  (int)

404. mcs_fadh2_c_SA
   0.32184 rsub_494 + rsub_717 ⇌ rsub_778 + rsub_986  (int)

405. mcs_1pyr5c_c_SA
   rsub_836 + rsub_837 + rsub_838 ⇌ rsub_720 + rsub_778  (int)

406. mcs_pro__L_c_SA
   177.456 rsub_494 + rsub_778 ⇌ rsub_837 + rsub_838 + rsub_880 + rsub_914 + rsub_917 + rsub_918  (int)

407. mcs_pro__L_e_SA
   rsub_914 + rsub_917 + rsub_918 ⇌ rsub_688  (int)

408. mcs_pro__L_e
   rsub_1039 + rsub_688 ⇌ rsub_464  (int)

409. mcs_pro__L_e_PA
   rsub_137 + rsub_296 + rsub_432 + rsub_464 ⇌  (int)

410. mcs_succ_c_SA
   rsub_986 + rsub_987 ⇌ rsub_702 + rsub_887  (int)

411. mcs_succ_e
   rsub_1055 + rsub_702 ⇌ rsub_474  (int)

412. mcs_succ_e_PA
   rsub_169 + rsub_182 + rsub_263 + rsub_474 ⇌  (int)

413. mcs_26dap_LL_c_SA
   rsub_613 ⇌ rsub_535 + rsub_887  (int)

414. mcs_thdp_c_SA
   rsub_535 + rsub_887 ⇌ rsub_613  (int)

415. mcs_aspsa_c_SA
   rsub_613 + rsub_781 ⇌ rsub_553 + rsub_780  (int)

416. mcs_hom__L_c_SA
   rsub_780 + rsub_784 + rsub_785 + rsub_992 ⇌ rsub_781  (int)

417. mcs_lys__L_c_SA
   279.311 rsub_494 + rsub_965 ⇌ rsub_613 + rsub_661  (int)

418. mcs_lys__L_e
   rsub_1035 + rsub_661 ⇌ rsub_462  (int)

419. mcs_lys__L_e_PA
   rsub_214 + rsub_399 + rsub_462 ⇌ rsub_306  (int)

420. mcs_lys__L_c_PA
   rsub_306 + 0.496409 rsub_52 + rsub_77 ⇌ rsub_214 + rsub_399 + rsub_426  (int)

421. mcs_succoa_c_SA
   0.00619108 rsub_494 + rsub_887 ⇌ rsub_521 + rsub_987  (int)

422. mcs_fe2_c_SA
   8.41754 rsub_494 + 4 rsub_735 ⇌ rsub_727 + rsub_945 + rsub_949  (int)

423. mcs_fe2_e_SA
   rsub_727 + rsub_937 + rsub_954 ⇌ rsub_670  (int)

424. mcs_fe2_e
   0.000463847 rsub_52 + rsub_670 ⇌ rsub_1015  (int)

425. mcs_istfrnB_e_SA
   rsub_636 + rsub_945 ⇌ rsub_954  (int)

426. mcs_stfrnB_e_SA
   rsub_640 + rsub_954 ⇌ rsub_982  (int)

427. mcs_stfrnB_c_SA
   rsub_982 ⇌ rsub_609 + rsub_945  (int)

428. mcs_istfrnA_e_SA
   rsub_634 + rsub_949 ⇌ rsub_937  (int)

429. mcs_stfrnA_e_SA
   rsub_639 + rsub_937 ⇌ rsub_941 + rsub_981  (int)

430. mcs_stfrnA_c_SA
   rsub_941 + rsub_981 ⇌ rsub_949 + rsub_980  (int)

431. mcs_fe3_c_SA
   8.78908 rsub_494 + rsub_671 ⇌ 4 rsub_735  (int)

432. mcs_for_c_SA
   rsub_678 + rsub_726 + rsub_747 ⇌ 0.527723 rsub_494 + 3 rsub_541 + rsub_869  (int)

433. mcs_his__L_c_SA
   71.2865 rsub_494 + rsub_769 + rsub_771 ⇌ rsub_575 + rsub_770  (int)

434. mcs_his__L_e_SA
   rsub_652 + rsub_770 ⇌ rsub_771  (int)

435. mcs_ile__L_c_SA
   314.491 rsub_494 + rsub_761 ⇌ rsub_653  (int)

436. mcs_ile__L_e
   rsub_1032 + rsub_653 ⇌ rsub_460  (int)

437. mcs_k_c_SA
   219.715 rsub_494 + rsub_834 ⇌ rsub_775 + rsub_776  (int)

438. mcs_k_e_SA
   rsub_775 + rsub_776 ⇌ 219.715 rsub_494 + rsub_834  (int)

439. mcs_leu__L_c_SA
   350.401 rsub_494 + rsub_787 ⇌ rsub_659  (int)

440. mcs_leu__L_e
   rsub_1034 + rsub_659 ⇌ rsub_461  (int)

441. mcs_mg2_c_SA
   9.76525 rsub_494 + rsub_791 ⇌ rsub_823  (int)

442. mcs_mg2_e_SA
   rsub_823 ⇌ 9.76525 rsub_494 + rsub_791  (int)

443. mcs_mn2_c_SA
   0.778569 rsub_494 ⇌ rsub_795 + rsub_796  (int)

444. mcs_mn2_e_SA
   rsub_795 + rsub_796 ⇌ 0.778569 rsub_494  (int)

445. mcs_nac_c_SA
   rsub_812 ⇌ 0.1 rsub_494 + rsub_833  (int)

446. mcs_ocACP_c_SA
   0.00354971 rsub_494 + rsub_508 ⇌ rsub_487  (int)

447. mcs_butACP_c_SA
   rsub_487 + rsub_984 ⇌ rsub_502  (int)

448. mcs_actACP_c_SA
   rsub_502 ⇌ rsub_772 + rsub_773  (int)

449. mcs_acACP_c_SA
   rsub_772 ⇌ rsub_515 + rsub_794  (int)

450. mcs_phe__L_c_SA
   135.232 rsub_494 ⇌ rsub_681 + rsub_878  (int)

451. mcs_pphn_c_SA
   rsub_878 + rsub_901 + rsub_902 ⇌ rsub_607  (int)

452. mcs_pram_c_SA
   0.000283582 rsub_494 + rsub_910 ⇌ rsub_759  (int)

453. mcs_pydx5p_c_SA
   0.263862 rsub_494 ⇌ rsub_579 + rsub_691 + rsub_883  (int)

454. mcs_rbflvrd_c_SA
   0.0195553 rsub_494 ⇌ rsub_738 + rsub_739  (int)

455. mcs_ribflv_c_SA
   0.333647 rsub_494 + rsub_699 + rsub_738 + rsub_739 ⇌ rsub_541  (int)

456. mcs_rsub_52_rsub_494_tgt
   rsub_494 + rsub_52 →  (int)

457. mcs_sufse_c_SA
   rsub_923 ⇌ 0.593984 rsub_494 + rsub_915  (int)

458. mcs_sufsesh_c_SA
   0.593984 rsub_494 + rsub_915 ⇌ rsub_923  (int)

459. mcs_thm_c_SA
   rsub_554 + rsub_944 ⇌ 0.263862 rsub_494 + rsub_999  (int)

460. mcs_thmpp_c_SA
   0.263862 rsub_494 + rsub_506 + rsub_926 ⇌ rsub_509 + rsub_511 + rsub_944  (int)

461. mcs_thr__L_c_SA
   257.092 rsub_494 + rsub_928 + rsub_931 + rsub_932 ⇌ rsub_706 + rsub_785  (int)

462. mcs_thr__L_e
   rsub_1041 + rsub_706 ⇌ rsub_465  (int)

463. mcs_tyr__L_c_SA
   90.2743 rsub_494 ⇌ rsub_703 + rsub_959  (int)

464. mcs_tyr__L_e
   rsub_1043 + rsub_703 ⇌ rsub_466  (int)

465. mcs_34hpp_c_SA
   rsub_959 ⇌ rsub_901 + rsub_902  (int)

466. mcs_uama_c_SA
   0.0126788 rsub_494 + rsub_966 ⇌ rsub_967  (int)

467. mcs_uamr_c_SA
   0.214293 rsub_494 + rsub_967 ⇌ rsub_963  (int)

468. mcs_uamag_c_SA
   0.00748831 rsub_494 + rsub_965 ⇌ rsub_966  (int)

469. mcs_glu__D_c_SA
   rsub_531 + rsub_966 ⇌ rsub_742  (int)

470. mcs_uamagl_c_SA
   9.15036e-05 rsub_494 + rsub_524 ⇌ rsub_965  (int)

471. mcs_uamaglaa_c_SA
   0.0161571 rsub_494 + rsub_789 ⇌ rsub_524  (int)

472. mcs_udpg_c_SA
   0.209757 rsub_494 + 2 rsub_936 ⇌ rsub_731  (int)

473. mcs_val__L_c_SA
   339.496 rsub_494 + rsub_961 ⇌ rsub_707  (int)

474. mcs_val__L_e
   rsub_1044 + rsub_707 ⇌ rsub_467  (int)

475. mcs_thmmp_c_SA
   rsub_999 ⇌ rsub_554 + rsub_926  (int)

476. mcs_nh4_e_SA
   rsub_674 + rsub_834 ⇌ rsub_832  (int)

477. mcs_ura_c_SA
   rsub_950 ⇌ rsub_673 + rsub_704 + rsub_890  (int)

478. mcs_ura_e
   rsub_1058 + rsub_191 + rsub_704 ⇌  (int)

479. mcs_idp_c_SA
   rsub_830 ⇌ rsub_556 + rsub_958 + rsub_960  (int)

480. mcs_itp_c_SA
   rsub_556 + rsub_958 + rsub_960 ⇌ rsub_830  (int)

481. mcs_glc__D_c_SA
   rsub_582 + rsub_746 + rsub_767 ⇌ rsub_730  (int)

482. mcs_ptdoh_MRSA_c_SA
   rsub_842 + rsub_848 ⇌ 0.5 rsub_483 + rsub_611  (int)

483. mcs_fum_e
   rsub_1016 + rsub_682 ⇌ rsub_450  (int)

484. mcs_glu__L_e_SA
   rsub_698 + rsub_753 + rsub_754 + rsub_756 ⇌ rsub_1000  (int)

485. mcs_csn_e
   rsub_151 + rsub_623 ⇌ rsub_1008  (int)

486. mcs_rib__D_e_SA
   rsub_695 + rsub_993 ⇌ rsub_897  (int)

487. mcs_pnto__R_c_SA
   rsub_888 ⇌ rsub_646 + rsub_686  (int)

488. mcs_hcys__L_c_SA
   rsub_584 + rsub_766 + rsub_809 ⇌ rsub_586  (int)

489. mcs_cyst__L_c_SA
   rsub_586 ⇌ rsub_584 + rsub_784  (int)

490. mcs_pan4p_c_SA
   rsub_641 ⇌ rsub_532 + rsub_888  (int)

491. mcs_apoACP_c_SA
   rsub_529 ⇌ rsub_532 + rsub_972  (int)

492. mcs_dhna_c_SA
   0.00493631 rsub_498 ⇌ rsub_633 + rsub_849  (int)

493. mcs_sbzcoa_c_SA
   rsub_633 + rsub_849 ⇌ 0.00493631 rsub_498  (int)

494. mcs_glyc_c_SA
   rsub_645 + rsub_788 ⇌ 0.00286984 rsub_498 + rsub_540  (int)

495. mcs_met__L_e_SA
   rsub_665 + rsub_816 ⇌ rsub_817  (int)

496. mcs_f6p_e_SA
   rsub_668 + rsub_714 ⇌ rsub_715  (int)

497. mcs_pi_e_SA
   rsub_684 + rsub_879 ⇌ 2 rsub_714 + rsub_882  (int)

498. mcs_mnl_e
   rsub_1062 + rsub_92 ⇌ rsub_667  (int)

499. mcs_lac__D_e
   rsub_1013 + rsub_656 + rsub_84 ⇌  (int)

500. mcs_o2_e
   rsub_1049 + rsub_444 + rsub_677 ⇌  (int)

501. mcs_actn__R_c_SA
   rsub_570 + rsub_978 ⇌ rsub_504  (int)

502. mcs_nh4oh_c_SA
   rsub_831 ⇌ rsub_875 + rsub_876  (int)

503. mcs_actp_c_SA
   rsub_536 ⇌ rsub_503 + rsub_922  (int)

504. mcs_ac_e
   rsub_1005 + rsub_445 + rsub_537 ⇌  (int)

505. mcs_dad_2_e
   rsub_1009 ⇌ rsub_154 + rsub_610  (int)

506. mcs_damp_c_PA
   rsub_154 + 0.0747443 rsub_52 ⇌ rsub_380  (int)

507. mcs_dcyt_e
   rsub_1010 ⇌ rsub_155 + rsub_620  (int)

508. mcs_dcmp_c_PA
   rsub_155 + 0.145091 rsub_52 ⇌ rsub_352  (int)

509. mcs_ppi_e
   rsub_1052 ⇌ rsub_288 + rsub_687  (int)

510. mcs_akg_e
   rsub_1004 + rsub_522 ⇌ rsub_440  (int)

511. mcs_met__L_c_PA
   rsub_290 + 0.350654 rsub_52 + rsub_76 ⇌ rsub_267 + 2 rsub_85  (int)

512. mcs_met__L_e
   rsub_1037 + rsub_267 ⇌ rsub_665  (int)

513. mcs_cpppg3_c_PA
   rsub_269 + rsub_85 ⇌ 0.000463847 rsub_52  (int)

514. mcs_1odecg3p_c_PA
   rsub_118 + rsub_120 + 0.039531 rsub_52 ⇌ rsub_376 + rsub_378  (int)

515. mcs_ocdACP_c_PA
   rsub_118 + rsub_376 ⇌ rsub_45  (int)

516. mcs_malACP_c_PA
   rsub_189 + rsub_251 + rsub_361 + rsub_45 + rsub_48 + 3 rsub_50 + rsub_51 + rsub_52 + rsub_53 + rsub_54 ⇌ rsub_343  (int)

517. mcs_malcoa_c_PA
   rsub_343 ⇌ rsub_228 + rsub_372  (int)

518. mcs_palmACP_c_PA
   rsub_117 + rsub_375 + rsub_45 ⇌ rsub_41  (int)

519. mcs_hdeACP_c_PA
   rsub_41 + 1.32066 rsub_52 ⇌ rsub_195  (int)

520. mcs_3hpaACP_c_PA
   rsub_195 + rsub_229 ⇌ rsub_51  (int)

521. mcs_myrsACP_c_PA
   rsub_344 + rsub_51 ⇌ rsub_34 + rsub_44 + rsub_47  (int)

522. mcs_tmrs2eACP_c_PA
   rsub_34 + rsub_47 ⇌ rsub_230  (int)

523. mcs_3htdACP_c_PA
   rsub_230 + rsub_44 ⇌ rsub_54  (int)

524. mcs_ddcaACP_c_PA
   2 rsub_139 + 2 rsub_359 + rsub_54 ⇌ rsub_30 + rsub_40  (int)

525. mcs_2tddACP_c_PA
   rsub_30 + rsub_40 ⇌ rsub_133  (int)

526. mcs_3hddACP_c_PA
   rsub_133 + 0.236775 rsub_52 ⇌ rsub_53  (int)

527. mcs_3hdeACP_c_PA
   rsub_362 + 0.236775 rsub_52 + rsub_53 ⇌ rsub_35 + rsub_481  (int)

528. mcs_3odecACP_c_PA
   rsub_35 + rsub_93 ⇌ rsub_50  (int)

529. mcs_2beACP_c_PA
   rsub_28 + rsub_38 ⇌ rsub_50  (int)

530. mcs_2theACP_c_PA
   rsub_32 + rsub_43 ⇌ rsub_50  (int)

531. mcs_2toceACP_c_PA
   rsub_33 + rsub_46 ⇌ rsub_50  (int)

532. mcs_actACP_c_PA
   rsub_50 ⇌ rsub_251 + rsub_361  (int)

533. mcs_acACP_c_PA
   rsub_251 ⇌ rsub_131 + rsub_189  (int)

534. mcs_butACP_c_PA
   rsub_50 ⇌ rsub_28 + rsub_38  (int)

535. mcs_hexACP_c_PA
   rsub_50 ⇌ rsub_32 + rsub_43  (int)

536. mcs_ocACP_c_PA
   rsub_50 ⇌ rsub_33 + rsub_46  (int)

537. mcs_dcaACP_c_PA
   rsub_53 ⇌ rsub_29 + rsub_39  (int)

538. mcs_tdeacp_c_PA
   rsub_29 + rsub_39 ⇌ rsub_53  (int)

539. mcs_stcoa_c_PA
   rsub_120 + rsub_378 ⇌ rsub_48  (int)

540. mcs_hedacp_c_PA
   rsub_342 + rsub_48 ⇌ rsub_31 + rsub_42  (int)

541. mcs_thenedacp_c_PA
   rsub_31 + rsub_42 ⇌ rsub_229  (int)

542. mcs_4hbz_c_PA
   0.000463847 rsub_52 + rsub_70 ⇌ rsub_431  (int)

543. mcs_PA_lipidA_c_PA
   0.118388 rsub_52 ⇌ rsub_139 + rsub_359  (int)

544. mcs_PA_lipidApre_c_PA
   rsub_139 + rsub_359 ⇌ 0.118388 rsub_52  (int)

545. mcs_dgdp_c_PA
   0.145091 rsub_52 ⇌ rsub_177 + rsub_321  (int)

546. mcs_fe2_c_PA
   0.000463847 rsub_52 ⇌ rsub_138 + rsub_396  (int)

547. mcs_fe2_e_PA
   rsub_138 + rsub_396 ⇌ 0.000463847 rsub_52  (int)

548. mcs_g1p_c_PA
   rsub_334 ⇌ rsub_333 + 0.000115962 rsub_52  (int)

549. mcs_glycogen_c_PA
   rsub_333 + 0.000115962 rsub_52 ⇌ rsub_334  (int)

550. mcs_g6p_c_PA
   rsub_24 + rsub_25 + rsub_403 + rsub_405 + 0.000115962 rsub_52 ⇌ rsub_357  (int)

551. mcs_glc__D_c_PA
   rsub_356 + rsub_357 ⇌ rsub_220  (int)

552. mcs_gam6p_c_PA
   0.731857 rsub_52 ⇌ rsub_231 + rsub_441  (int)

553. mcs_glyc_c_PA
   rsub_227 + rsub_366 ⇌ 0.126731 rsub_52  (int)

554. mcs_pa160_c_PA
   0.352984 rsub_52 ⇌ rsub_117 + rsub_119  (int)

555. mcs_pa180_c_PA
   0.0150618 rsub_52 ⇌ rsub_118 + rsub_120  (int)

556. mcs_ppp9_c_PA
   0.000463847 rsub_52 ⇌ rsub_401 + rsub_476  (int)

557. mcs_pppg9_c_PA
   rsub_401 + rsub_476 ⇌ rsub_269 + rsub_85  (int)

558. mcs_pro__L_c_PA
   0.879778 rsub_52 + rsub_80 ⇌ rsub_137 + rsub_296 + rsub_432 + rsub_75  (int)

559. mcs_pyo_c_PA
   rsub_482 + 0.00463847 rsub_52 ⇌ rsub_103  (int)

560. mcs_trp__L_c_PA
   rsub_332 + 0.257653 rsub_52 ⇌ rsub_140 + rsub_163  (int)

561. mcs_6pgc_c_PA
   rsub_217 + rsub_26 ⇌ rsub_337 + rsub_355 + rsub_90  (int)

562. mcs_6pgl_c_PA
   rsub_355 ⇌ rsub_24 + rsub_25  (int)

563. mcs_ru5p_D_c_PA
   rsub_294 ⇌ rsub_26 + rsub_278  (int)

564. mcs_rib__D_c_PA
   rsub_202 + rsub_324 ⇌ rsub_201 + rsub_270 + rsub_271  (int)

565. mcs_rib__D_e_PA
   rsub_201 + rsub_449 ⇌ rsub_202  (int)

566. mcs_ade_c_PA
   rsub_272 + rsub_309 ⇌ rsub_270 + rsub_394  (int)

567. mcs_ura_c_PA
   rsub_243 ⇌ rsub_151 + rsub_191  (int)

568. mcs_itaccoa_c_PA
   ⇌ rsub_166 + rsub_193 + rsub_297  (int)

569. mcs_itacon_c_PA
   rsub_166 + rsub_193 + rsub_297 ⇌  (int)

570. mcs_suchms_c_PA
   rsub_349 ⇌ rsub_281 + rsub_285  (int)

571. mcs_3hbcoa_c_PA
   rsub_5 + rsub_81 ⇌ rsub_314  (int)

572. mcs_b2coa_c_PA
   rsub_314 ⇌ rsub_112 + rsub_4 + rsub_77  (int)

573. mcs_sucsal_c_PA
   rsub_72 + rsub_83 ⇌ rsub_274  (int)

574. mcs_pyam5p_c_PA
   rsub_303 ⇌ rsub_209 + rsub_257 + rsub_302  (int)

575. mcs_pydx5p_c_PA
   rsub_209 + rsub_257 + rsub_302 ⇌ rsub_303  (int)

576. mcs_g6p_B_c_PA
   rsub_404 ⇌ rsub_356 + rsub_403  (int)

577. mcs_citr_L_c_PA
   rsub_365 ⇌ rsub_224 + rsub_419  (int)

578. mcs_4abut_e_PA
   rsub_172 + rsub_479 ⇌ rsub_143  (int)

579. mcs_k_c_PA
   ⇌ rsub_136 + rsub_184 + rsub_196 + rsub_197 + rsub_304 + rsub_358  (int)

580. mcs_k_e_PA
   rsub_136 + rsub_184 + rsub_196 + rsub_197 + rsub_304 + rsub_358 ⇌  (int)

581. mcs_zn2_c_PA
   rsub_184 + rsub_212 + rsub_266 ⇌ rsub_265  (int)

582. mcs_zn2_e_PA
   rsub_265 ⇌ rsub_184 + rsub_212 + rsub_266  (int)

583. mcs_cd2_c_PA
   rsub_210 + rsub_304 + rsub_383 ⇌  (int)

584. mcs_cd2_e_PA
   ⇌ rsub_210 + rsub_304 + rsub_383  (int)

585. mcs_pyr_e
   rsub_1054 + rsub_694 ⇌ rsub_473  (int)

586. mcs_glu__L_e_PA
   rsub_188 + rsub_354 + rsub_439 + rsub_458 ⇌  (int)

587. mcs_nh4_e
   rsub_1046 + rsub_253 ⇌ rsub_674  (int)

588. mcs_his__L_e_PA
   rsub_130 + rsub_415 + rsub_459 ⇌  (int)

589. mcs_pi_e_PA
   rsub_150 + rsub_255 + rsub_471 ⇌ rsub_425  (int)

590. mcs_arg__L_e
   rsub_1025 ⇌ rsub_455 + rsub_649  (int)

591. mcs_asp__L_e
   rsub_1027 ⇌ rsub_457 + rsub_655  (int)

592. mcs_glu__L_e
   rsub_1029 ⇌ rsub_458 + rsub_698  (int)

593. mcs_glyc_e
   rsub_1017 ⇌ rsub_366 + rsub_645  (int)

594. mcs_h_e
   rsub_1020 ⇌ rsub_453 + rsub_650  (int)

595. mcs_his__L_e
   rsub_1031 ⇌ rsub_459 + rsub_652  (int)

596. mcs_no2_e
   rsub_1048 ⇌ rsub_469 + rsub_675  (int)

597. mcs_orn_e
   rsub_1050 ⇌ rsub_470 + rsub_679  (int)

598. mcs_pi_e
   rsub_1051 ⇌ rsub_471 + rsub_684  (int)

599. mcs_ptrc_e
   rsub_1053 ⇌ rsub_472 + rsub_690  (int)

600. mcs_rib__D_e
   rsub_1014 ⇌ rsub_449 + rsub_695  (int)

601. mcs_co2_e
   rsub_1006 + rsub_442 ⇌ rsub_614  (int)

602. mcs_h2o_e
   rsub_1021 + rsub_443 + rsub_648 ⇌  (int)